D-Glutamine and D-glutamate metabolism in Desulfovibrio desulfuricans
Subsystem of Desulfovibrio desulfuricans G20 (ModelSEED/ProjectNotebooks), a genome-scale metabolic model of Desulfovibrio desulfuricans. It holds 3 reactions and 3 genes.
The model file names no subsystems; reactions are grouped by the subsystem or pathway that their identifiers have in BiGG, VMH, KEGG or MetaCyc, so a group may be only a fragment of its pathway.

1. L-Glutamate racemase (rxn00193), EC 5.1.1.3
   L-Glutamate <-> D-Glutamate  (cytosol)
   Genes: peg_3204

2. UDP-N-acetylmuramoyl-L-alanine:D-glutamate ligase(ADP-forming) (rxn02008), EC 6.3.2.9
   UDP-N-acetylmuramoyl-L-alanine + ATP + D-Glutamate -> UDP-N-acetylmuramoyl-L-alanyl-D-glutamate + Phosphate + ADP + H+  (cytosol)
   Genes: peg_869

3. UDP-N-acetylmuramate:L-alanine ligase (ADP-forming) (rxn02286), EC 6.3.2.8
   UDP-MurNAc + ATP + L-Alanine -> UDP-N-acetylmuramoyl-L-alanine + Phosphate + ADP + H+  (cytosol)
   Genes: peg_872

Genes: peg_3204, peg_872, peg_869